One subsystem of AGORA2 Escherichia coli 6 0172, a genome-scale metabolic model of Escherichia coli 6 0172, version 2.01: 1140 reactions (part 3 of 6).

- cerivastatin-M1-glucuronide [periplasm] + H+ [periplasm] → cerivastatin-M1-glucuronide [cytosol] + H+ [cytosol]. Glucuronate transport in via proton symport cerivastatin-M1-glucuronide, periplasmatic, no gene assigned.
- cerivastatin-M23-glucuronide [extracellular space] ⇌ cerivastatin-M23-glucuronide [periplasm]. cerivastatin-M23-glucuronide diffusion extracellular to periplasm, no gene assigned.
- cerivastatin-M23-glucuronide [periplasm] + H+ [periplasm] → cerivastatin-M23-glucuronide [cytosol] + H+ [cytosol]. Glucuronate transport in via proton symport cerivastatin-M23-glucuronide, periplasmatic, no gene assigned.
- Cyanate [extracellular space] ⇌ Cyanate [periplasm]. Cyanate diffusion extracellular to periplasm, no gene assigned.
- Cyanate [periplasm] + H+ [periplasm] → Cyanate [cytosol] + H+ [cytosol]. Cyanate transport via proton symport, periplasmatic, no gene assigned.
- Cytidine [extracellular space] ⇌ Cytidine [periplasm]. Cytidine diffusion extracellular to periplasm, no gene assigned.
- Cytidine [periplasm] + H+ [periplasm] → Cytidine [cytosol] + H+ [cytosol]. cytidine transport in via proton symport, periplasmatic, no gene assigned.
- Cytidine [periplasm] + Sodium [periplasm] → Cytidine [cytosol] + Sodium [cytosol]. Cytidine Transport in via Sodium Symport, periplasmatic, no gene assigned.
- Clonazepam [extracellular space] ⇌ Clonazepam [periplasm]. Clonazepam diffusion extracellular to periplasm, no gene assigned.
- Deaminated Amiodarone Glucuronide (M14) [extracellular space] ⇌ Deaminated Amiodarone Glucuronide (M14) [periplasm]. Deaminated Amiodarone Glucuronide (M14) diffusion extracellular to periplasm, no gene assigned.
- Deaminated Amiodarone Glucuronide (M14) [periplasm] + H+ [periplasm] → Deaminated Amiodarone Glucuronide (M14) [cytosol] + H+ [cytosol]. Glucuronate transport in via proton symport Deaminated Amiodarone Glucuronide (M14), periplasmatic, no gene assigned.
- Deaminated Amiodarone (M5) [cytosol] → Deaminated Amiodarone (M5) [periplasm]. beta-glucuronidase reaction product export Deaminated Amiodarone (M5), periplasmatic, no gene assigned.
- Deaminated Amiodarone (M5) [extracellular space] ⇌ Deaminated Amiodarone (M5) [periplasm]. Deaminated Amiodarone (M5) diffusion extracellular to periplasm, no gene assigned.
- 2-deoxyadenosine [extracellular space] ⇌ 2-deoxyadenosine [periplasm]. 2-deoxyadenosine diffusion extracellular to periplasm, no gene assigned.
- 2-deoxyadenosine [periplasm] + H+ [periplasm] ⇌ 2-deoxyadenosine [cytosol] + H+ [cytosol]. deoxyadenosine transport in via proton symport reversible, periplasmatic, no gene assigned.
- Diclofenac Acyl Glucuronide [extracellular space] ⇌ Diclofenac Acyl Glucuronide [periplasm]. Diclofenac Acyl Glucuronide diffusion extracellular to periplasm, no gene assigned.
- Diclofenac Acyl Glucuronide [periplasm] + H+ [periplasm] → Diclofenac Acyl Glucuronide [cytosol] + H+ [cytosol]. Glucuronate transport in via proton symport Diclofenac Acyl Glucuronide, periplasmatic, no gene assigned.
- Diclofenac [cytosol] → Diclofenac [periplasm]. beta-glucuronidase reaction product export Diclofenac, periplasmatic, no gene assigned.
- Diclofenac [extracellular space] ⇌ Diclofenac [periplasm]. Diclofenac diffusion extracellular to periplasm, no gene assigned.
- deoxycholic acid [extracellular space] ⇌ deoxycholic acid [periplasm]. deoxycholic acid diffusion extracellular to periplasm, no gene assigned.
- Deoxycytidine [extracellular space] ⇌ Deoxycytidine [periplasm]. Deoxycytidine diffusion extracellular to periplasm, no gene assigned.
- Deoxycytidine [periplasm] + H+ [periplasm] ⇌ Deoxycytidine [cytosol] + H+ [cytosol]. deoxycytidine transport in via proton symport reversible, periplasmatic, no gene assigned.
- Di-N-Desethylamiodarone Glucuronide Conjugate (DDEA_Glc) [extracellular space] ⇌ Di-N-Desethylamiodarone Glucuronide Conjugate (DDEA_Glc) [periplasm]. Di-N-Desethylamiodarone Glucuronide Conjugate (DDEA_Glc)  diffusion extracellular to periplasm, no gene assigned.
- Di-N-Desethylamiodarone Glucuronide Conjugate (DDEA_Glc) [periplasm] + H+ [periplasm] → Di-N-Desethylamiodarone Glucuronide Conjugate (DDEA_Glc) [cytosol] + H+ [cytosol]. Glucuronate transport in via proton symport Di-N-Desethylamiodarone Glucuronide Conjugate (DDEA_Glc), periplasmatic, no gene assigned.
- Di-N-Desethylamiodarone (DDEA) [cytosol] → Di-N-Desethylamiodarone (DDEA) [periplasm]. beta-glucuronidase reaction product export Di-N-Desethylamiodarone (DDEA), periplasmatic, no gene assigned.
- Di-N-Desethylamiodarone (DDEA) [extracellular space] ⇌ Di-N-Desethylamiodarone (DDEA) [periplasm]. Di-N-Desethylamiodarone (DDEA)  diffusion extracellular to periplasm, no gene assigned.
- Desmethylastemozole Glucuronide [extracellular space] ⇌ Desmethylastemozole Glucuronide [periplasm]. Desmethylastemozole Glucuronide diffusion extracellular to periplasm, no gene assigned.
- Desmethylastemozole Glucuronide [periplasm] + H+ [periplasm] → Desmethylastemozole Glucuronide [cytosol] + H+ [cytosol]. Glucuronate transport in via proton symport Desmethylastemozole Glucuronide, periplasmatic, no gene assigned.
- Desmethylastemizole [cytosol] → Desmethylastemizole [periplasm]. beta-glucuronidase reaction product export Desmethylastemizole, periplasmatic, no gene assigned.
- Desmethylastemizole [extracellular space] ⇌ Desmethylastemizole [periplasm]. Desmethylastemizole diffusion extracellular to periplasm, no gene assigned.
- Gemcitabine [extracellular space] ⇌ Gemcitabine [periplasm]. Gemcitabine diffusion extracellular to periplasm, no gene assigned.
- Gemcitabine + H2O + H+ → 2,2-Difluorodeoxyuridine + Ammonium in the periplasm. Cytidine Deaminase (Gemcitabine), periplasmatic, no gene assigned.
- 2,2-Difluorodeoxyuridine [extracellular space] ⇌ 2,2-Difluorodeoxyuridine [periplasm]. 2,2-Difluorodeoxyuridine diffusion extracellular to periplasm, no gene assigned.
- glycochenodeoxycholate [extracellular space] ⇌ glycochenodeoxycholate [periplasm]. glycochenodeoxycholate diffusion extracellular to periplasm, no gene assigned.
- Deoxyguanosine [extracellular space] ⇌ Deoxyguanosine [periplasm]. Deoxyguanosine diffusion extracellular to periplasm, no gene assigned.
- Deoxyguanosine [periplasm] + H+ [periplasm] → Deoxyguanosine [cytosol] + H+ [cytosol]. deoxyguanosine transport in via proton symport, periplasmatic, no gene assigned.
- 2,3-dihydroxicinnamic acid [extracellular space] ⇌ 2,3-dihydroxicinnamic acid [periplasm]. 2,3-dihydroxicinnamic acid diffusion extracellular to periplasm, no gene assigned.
- 2,3-dihydroxicinnamic acid [periplasm] + H+ [periplasm] ⇌ 2,3-dihydroxicinnamic acid [cytosol] + H+ [cytosol]. 2,3-dihydroxicinnamic acid transport in via proton symport reversible, periplasmatic, no gene assigned.
- 3-(2,3-Dihydroxyphenyl)propanoate [extracellular space] ⇌ 3-(2,3-Dihydroxyphenyl)propanoate [periplasm]. 3-(2,3-Dihydroxyphenyl)propanoate diffusion extracellular to periplasm, no gene assigned.
- 3-(2,3-Dihydroxyphenyl)propanoate [periplasm] + H+ [periplasm] ⇌ 3-(2,3-Dihydroxyphenyl)propanoate [cytosol] + H+ [cytosol]. 3-(2,3-Dihydroxyphenyl)propanoate transport in via proton symport reversible, periplasmatic, no gene assigned.
- Digoxin 16-Glucuronide [extracellular space] ⇌ Digoxin 16-Glucuronide [periplasm]. Digoxin 16-Glucuronide diffusion extracellular to periplasm, no gene assigned.
- Digoxin 16-Glucuronide [periplasm] + H+ [periplasm] → Digoxin 16-Glucuronide [cytosol] + H+ [cytosol]. Glucuronate transport in via proton symport Digoxin 16-Glucuronide, periplasmatic, no gene assigned.
- Digoxin [cytosol] → Digoxin [periplasm]. beta-glucuronidase reaction product export Digoxin, periplasmatic, no gene assigned.
- Digoxin [extracellular space] ⇌ Digoxin [periplasm]. Digoxin diffusion extracellular to periplasm, no gene assigned.
- Deoxyinosine [extracellular space] ⇌ Deoxyinosine [periplasm]. Deoxyinosine diffusion extracellular to periplasm, no gene assigned.
- Deoxyinosine [periplasm] + H+ [periplasm] → Deoxyinosine [cytosol] + H+ [cytosol]. deoxyinosine transport in via proton symport, periplasmatic, no gene assigned.
- Deleobuvir Glucuronide [extracellular space] ⇌ Deleobuvir Glucuronide [periplasm]. Deleobuvir Glucuronide diffusion extracellular to periplasm, no gene assigned.
- Deleobuvir Glucuronide [periplasm] + H+ [periplasm] → Deleobuvir Glucuronide [cytosol] + H+ [cytosol]. Glucuronate transport in via proton symport Deleobuvir Glucuronide, periplasmatic, no gene assigned.
- Deleobuvir [cytosol] → Deleobuvir [periplasm]. beta-glucuronidase reaction product export Deleobuvir, periplasmatic, no gene assigned.
- Deleobuvir [extracellular space] ⇌ Deleobuvir [periplasm]. Deleobuvir diffusion extracellular to periplasm, no gene assigned.
- Dimethylamine [extracellular space] ⇌ Dimethylamine [periplasm]. Dimethylamine diffusion extracellular to periplasm, no gene assigned.
- Dimethylamine [periplasm] + H+ [periplasm] ⇌ Dimethylamine [cytosol] + H+ [cytosol]. Dimethylamine transport via proton symport, reversible, periplasmatic, no gene assigned.
- Dimethyl sulfoxide [extracellular space] ⇌ Dimethyl sulfoxide [periplasm]. Dimethyl sulfoxide diffusion extracellular to periplasm, no gene assigned.
- Dimethyl sulfide [extracellular space] ⇌ Dimethyl sulfide [periplasm]. Dimethyl sulfide diffusion extracellular to periplasm, no gene assigned.
- 5-O-Desmethyl Donepezil [cytosol] → 5-O-Desmethyl Donepezil [periplasm]. beta-glucuronidase reaction product export 5-O-Desmethyl Donepezil, periplasmatic, no gene assigned.
- 5-O-Desmethyl Donepezil [extracellular space] ⇌ 5-O-Desmethyl Donepezil [periplasm]. 5-O-Desmethyl Donepezil diffusion extracellular to periplasm, no gene assigned.
- 6-O-Desmethyldonepezil [cytosol] → 6-O-Desmethyldonepezil [periplasm]. beta-glucuronidase reaction product export 6-O-Desmethyldonepezil, periplasmatic, no gene assigned.
- 6-O-Desmethyldonepezil [extracellular space] ⇌ 6-O-Desmethyldonepezil [periplasm]. 6-O-Desmethyldonepezil diffusion extracellular to periplasm, no gene assigned.
- Donepezil Metabolite M11 [extracellular space] ⇌ Donepezil Metabolite M11 [periplasm]. Donepezil Metabolite M11 diffusion extracellular to periplasm, no gene assigned.
- Donepezil Metabolite M11 [periplasm] + H+ [periplasm] → Donepezil Metabolite M11 [cytosol] + H+ [cytosol]. Glucuronate transport in via proton symport Donepezil Metabolite M11, periplasmatic, no gene assigned.
- Donepezil Metabolite M12 [extracellular space] ⇌ Donepezil Metabolite M12 [periplasm]. Donepezil Metabolite M12 diffusion extracellular to periplasm, no gene assigned.
- Donepezil Metabolite M12 [periplasm] + H+ [periplasm] → Donepezil Metabolite M12 [cytosol] + H+ [cytosol]. Glucuronate transport in via proton symport Donepezil Metabolite M12, periplasmatic, no gene assigned.
- Donepezil Metabolite M13 [extracellular space] ⇌ Donepezil Metabolite M13 [periplasm]. Donepezil Metabolite M13 diffusion extracellular to periplasm, no gene assigned.
- Donepezil Metabolite M13 [periplasm] + H+ [periplasm] → Donepezil Metabolite M13 [cytosol] + H+ [cytosol]. Glucuronate transport in via proton symport Donepezil Metabolite M13, periplasmatic, no gene assigned.
- Donepezil Metabolite M14 [extracellular space] ⇌ Donepezil Metabolite M14 [periplasm]. Donepezil Metabolite M14 diffusion extracellular to periplasm, no gene assigned.
- Donepezil Metabolite M14 [periplasm] + H+ [periplasm] → Donepezil Metabolite M14 [cytosol] + H+ [cytosol]. Glucuronate transport in via proton symport Donepezil Metabolite M14, periplasmatic, no gene assigned.
- Donepezil Metabolite M9 [cytosol] → Donepezil Metabolite M9 [periplasm]. beta-glucuronidase reaction product export Donepezil Metabolite M9, periplasmatic, no gene assigned.
- Donepezil Metabolite M9 [extracellular space] ⇌ Donepezil Metabolite M9 [periplasm]. Donepezil Metabolite M9 diffusion extracellular to periplasm, no gene assigned.
- Etravarine Dihydroxylated Glucuronide [extracellular space] ⇌ Etravarine Dihydroxylated Glucuronide [periplasm]. Etravarine Dihydroxylated Glucuronide diffusion extracellular to periplasm, no gene assigned.
- Etravarine Dihydroxylated Glucuronide [periplasm] + H+ [periplasm] → Etravarine Dihydroxylated Glucuronide [cytosol] + H+ [cytosol]. Glucuronate transport in via proton symport Etravarine Dihydroxylated Glucuronide, periplasmatic, no gene assigned.
- Etravarine Dihydroxylated (M4, M5, M6) [cytosol] → Etravarine Dihydroxylated (M4, M5, M6) [periplasm]. beta-glucuronidase reaction product export Etravarine Dihydroxylated (M4  M5  M6), periplasmatic, no gene assigned.
- Etravarine Dihydroxylated (M4, M5, M6) [extracellular space] ⇌ Etravarine Dihydroxylated (M4, M5, M6) [periplasm]. Etravarine Dihydroxylated (M4, M5, M6) diffusion extracellular to periplasm, no gene assigned.
- Dihydroxyvoriconazole Glucuronide [extracellular space] ⇌ Dihydroxyvoriconazole Glucuronide [periplasm]. Dihydroxyvoriconazole Glucuronide diffusion extracellular to periplasm, no gene assigned.
- Dihydroxyvoriconazole Glucuronide [periplasm] + H+ [periplasm] → Dihydroxyvoriconazole Glucuronide [cytosol] + H+ [cytosol]. Glucuronate transport in via proton symport Dihydroxyvoriconazole Glucuronide, periplasmatic, no gene assigned.
- Dihydroxyvoriconazole [cytosol] → Dihydroxyvoriconazole [periplasm]. beta-glucuronidase reaction product export Dihydroxyvoriconazole, periplasmatic, no gene assigned.
- Dihydroxyvoriconazole [extracellular space] ⇌ Dihydroxyvoriconazole [periplasm]. Dihydroxyvoriconazole diffusion extracellular to periplasm, no gene assigned.
- 2-deoxy-D-ribose [extracellular space] ⇌ 2-deoxy-D-ribose [periplasm]. 2-deoxy-D-ribose diffusion extracellular to periplasm, no gene assigned.
- ATP [cytosol] + 2-deoxy-D-ribose [periplasm] + H2O [cytosol] → ADP [cytosol] + 2-deoxy-D-ribose [cytosol] + H+ [cytosol] + phosphate [cytosol]. Deoxyribose transport via ABC system, periplasmatic, no gene assigned.
- Deoxyuridine [extracellular space] ⇌ Deoxyuridine [periplasm]. Deoxyuridine diffusion extracellular to periplasm, no gene assigned.
- Deoxyuridine [periplasm] + H+ [periplasm] → Deoxyuridine [cytosol] + H+ [cytosol]. deoxyuridine transport in via proton symport, periplasmatic, no gene assigned.
- Dextrorphan O-Glucuronide [extracellular space] ⇌ Dextrorphan O-Glucuronide [periplasm]. Dextrorphan O-Glucuronide diffusion extracellular to periplasm, no gene assigned.
- Dextrorphan O-Glucuronide [periplasm] + H+ [periplasm] → Dextrorphan O-Glucuronide [cytosol] + H+ [cytosol]. Glucuronate transport in via proton symport Dextrorphan O-Glucuronide, periplasmatic, no gene assigned.
- Dextrorphan [cytosol] → Dextrorphan [periplasm]. beta-glucuronidase reaction product export Dextrorphan, periplasmatic, no gene assigned.
- Dextrorphan [extracellular space] ⇌ Dextrorphan [periplasm]. Dextrorphan diffusion extracellular to periplasm, no gene assigned.
- Efavirenz Glucuronide [extracellular space] ⇌ Efavirenz Glucuronide [periplasm]. Efavirenz Glucuronide diffusion extracellular to periplasm, no gene assigned.
- Efavirenz Glucuronide [periplasm] + H+ [periplasm] → Efavirenz Glucuronide [cytosol] + H+ [cytosol]. Glucuronate transport in via proton symport Efavirenz Glucuronide, periplasmatic, no gene assigned.
- Efavirenz [cytosol] → Efavirenz [periplasm]. beta-glucuronidase reaction product export Efavirenz, periplasmatic, no gene assigned.
- Efavirenz [extracellular space] ⇌ Efavirenz [periplasm]. Efavirenz diffusion extracellular to periplasm, no gene assigned.
- Eltrombopag Glucuronide (M2) [extracellular space] ⇌ Eltrombopag Glucuronide (M2) [periplasm]. Eltrombopag Glucuronide (M2) diffusion extracellular to periplasm, no gene assigned.
- Eltrombopag Glucuronide (M2) [periplasm] + H+ [periplasm] → Eltrombopag Glucuronide (M2) [cytosol] + H+ [cytosol]. Glucuronate transport in via proton symport Eltrombopag Glucuronide (M2), periplasmatic, no gene assigned.
- Eltrombopag M3 (Glucuronide Conjugate) [extracellular space] ⇌ Eltrombopag M3 (Glucuronide Conjugate) [periplasm]. Eltrombopag M3 (Glucuronide Conjugate) diffusion extracellular to periplasm, no gene assigned.
- Eltrombopag M3 (Glucuronide Conjugate) [periplasm] + H+ [periplasm] → Eltrombopag M3 (Glucuronide Conjugate) [cytosol] + H+ [cytosol]. Glucuronate transport in via proton symport Eltrombopag M3 (Glucuronide Conjugate), periplasmatic, no gene assigned.
- Eltrombopag M4 (Glucuronide Conjugate) [extracellular space] ⇌ Eltrombopag M4 (Glucuronide Conjugate) [periplasm]. Eltrombopag M4 (Glucuronide Conjugate) diffusion extracellular to periplasm, no gene assigned.
- Eltrombopag M4 (Glucuronide Conjugate) [periplasm] + H+ [periplasm] → Eltrombopag M4 (Glucuronide Conjugate) [cytosol] + H+ [cytosol]. Glucuronate transport in via proton symport Eltrombopag M4 (Glucuronide Conjugate), periplasmatic, no gene assigned.
- Eltrombopag [cytosol] → Eltrombopag [periplasm]. beta-glucuronidase reaction product export Eltrombopag, periplasmatic, no gene assigned.
- Eltrombopag [extracellular space] ⇌ Eltrombopag [periplasm]. Eltrombopag diffusion extracellular to periplasm, no gene assigned.
- 17beta-estradiol 3-glucosiduronic acid [extracellular space] ⇌ 17beta-estradiol 3-glucosiduronic acid [periplasm]. 17beta-estradiol 3-glucosiduronic acid diffusion extracellular to periplasm, no gene assigned.
- 17beta-estradiol 3-glucosiduronic acid [periplasm] + H+ [periplasm] → 17beta-estradiol 3-glucosiduronic acid [cytosol] + H+ [cytosol]. Glucuronate transport in via proton symport estradiol-17-glucuronide, periplasmatic, no gene assigned.
- Estradiol c [cytosol] → Estradiol c [periplasm]. beta-glucuronidase reaction product export estradiol, periplasmatic, no gene assigned.
- Estradiol c [extracellular space] ⇌ Estradiol c [periplasm]. estradiol diffusion extracellular to periplasm, no gene assigned.
- 16-Glucuronide-estriol [extracellular space] ⇌ 16-Glucuronide-estriol [periplasm]. 16-Glucuronide-estriol diffusion extracellular to periplasm, no gene assigned.
- 16-Glucuronide-estriol [periplasm] + H+ [periplasm] → 16-Glucuronide-estriol [cytosol] + H+ [cytosol]. Glucuronate transport in via proton symport estriol-16-glucuronide, periplasmatic, no gene assigned.
- Estriol c [cytosol] → Estriol c [periplasm]. beta-glucuronidase reaction product export estriol, periplasmatic, no gene assigned.
- Estriol c [extracellular space] ⇌ Estriol c [periplasm]. estriol diffusion extracellular to periplasm, no gene assigned.
- estrone 3-glucosiduronic acid [extracellular space] ⇌ estrone 3-glucosiduronic acid [periplasm]. estrone 3-glucosiduronic acid diffusion extracellular to periplasm, no gene assigned.
- estrone 3-glucosiduronic acid [periplasm] + H+ [periplasm] → estrone 3-glucosiduronic acid [cytosol] + H+ [cytosol]. Glucuronate transport in via proton symport Estrone-3-glucuronide, periplasmatic, no gene assigned.
- Estrone cytosol [extracellular space] ⇌ Estrone cytosol [periplasm]. estrone diffusion extracellular to periplasm, no gene assigned.
- Estrone cytosol [cytosol] → Estrone cytosol [periplasm]. beta-glucuronidase reaction product export estrone, periplasmatic, no gene assigned.
- Ethanolamine [extracellular space] ⇌ Ethanolamine [periplasm]. etha[c] diffusion extracellular to periplasm, no gene assigned.
- Ethanolamine [periplasm] + H+ [periplasm] → Ethanolamine [cytosol] + H+ [cytosol]. Ethanolamine transport in via proton symport, periplasmatic, no gene assigned.
- ethanesulfonate [extracellular space] ⇌ ethanesulfonate [periplasm]. ethanesulfonate diffusion extracellular to periplasm, no gene assigned.
- ATP [cytosol] + ethanesulfonate [periplasm] + H2O [cytosol] → ADP [cytosol] + ethanesulfonate [cytosol] + H+ [cytosol] + phosphate [cytosol]. ethanesulfonate transport via ABC system, periplasmatic, no gene assigned.
- Ethanol [extracellular space] ⇌ Ethanol [periplasm]. ethanol diffusion extracellular to periplasm, no gene assigned.
- Ethanol [periplasm] + H+ [periplasm] ⇌ Ethanol [cytosol] + H+ [cytosol]. ethanol reversible transport via proton symport, periplasmatic, no gene assigned.
- Ezetimibe Glucuronide [extracellular space] ⇌ Ezetimibe Glucuronide [periplasm]. Ezetimibe Glucuronide diffusion extracellular to periplasm, no gene assigned.
- Ezetimibe Glucuronide [periplasm] + H+ [periplasm] → Ezetimibe Glucuronide [cytosol] + H+ [cytosol]. Glucuronate transport in via proton symport Ezetimibe Glucuronide, periplasmatic, no gene assigned.
- Ezetimibe [cytosol] → Ezetimibe [periplasm]. beta-glucuronidase reaction product export Ezetimibe, periplasmatic, no gene assigned.
- Ezetimibe [extracellular space] ⇌ Ezetimibe [periplasm]. Ezetimibe diffusion extracellular to periplasm, no gene assigned.
- formaldehyde [extracellular space] ⇌ formaldehyde [periplasm]. formaldehyde diffusion extracellular to periplasm, no gene assigned.
- formaldehyde [periplasm] ⇌ formaldehyde [cytosol]. Free Diffusion, periplasmatic, no gene assigned.
- 5-Fluorocytosine [extracellular space] ⇌ 5-Fluorocytosine [periplasm]. 5-Fluorocytosine diffusion extracellular to periplasm, no gene assigned.
- 5-Fluorocytosine [periplasm] ⇌ 5-Fluorocytosine [cytosol]. 5-fluorocytosine transport via Faciliated Diffusion, periplasmatic, no gene assigned.
- Fe2+ [extracellular space] ⇌ Fe2+ [periplasm]. Fe2+ diffusion extracellular to periplasm, no gene assigned.
- ATP [cytosol] + Fe2+ [periplasm] + H2O [cytosol] → ADP [cytosol] + Fe2+ [cytosol] + H+ [cytosol] + phosphate [cytosol]. iron (II) transport via ABC system, periplasmatic, no gene assigned.
- Fe3+ [extracellular space] ⇌ Fe3+ [periplasm]. Fe3+ diffusion extracellular to periplasm, no gene assigned.
- ATP [cytosol] + Fe3+ [periplasm] + H2O [cytosol] → ADP [cytosol] + Fe3+ [cytosol] + H+ [cytosol] + phosphate [cytosol]. iron (III) transport via ABC system, periplasmatic (EC 3.6.3.30), no gene assigned.
- Fe3+ [periplasm] → Fe3+ [cytosol]. iron III transport, periplasmatic, no gene assigned.
- Ferrichrome [extracellular space] ⇌ Ferrichrome [periplasm]. Ferrichrome diffusion extracellular to periplasm, no gene assigned.
- ATP [cytosol] + Ferrichrome [periplasm] + H2O [cytosol] → ADP [cytosol] + Ferrichrome [cytosol] + H+ [cytosol] + phosphate [cytosol]. Ferrichrome transport via ABC module, periplasmatic (EC 3.6.3.34), no gene assigned.
- Folate [cytosol] → Folate [periplasm]. Folate secretion, periplasmatic, no gene assigned.
- Folate [extracellular space] ⇌ Folate [periplasm]. Folate diffusion extracellular to periplasm, no gene assigned.
- Formate [extracellular space] ⇌ Formate [periplasm]. Formate diffusion extracellular to periplasm, no gene assigned.
- Formate [periplasm] + H+ [periplasm] ⇌ Formate [cytosol] + H+ [cytosol]. formate transport in via proton symport, periplasmatic, no gene assigned.
- D-Fructuronate [extracellular space] ⇌ D-Fructuronate [periplasm]. D-Fructuronate diffusion extracellular to periplasm, no gene assigned.
- D-Fructuronate [periplasm] + H+ [periplasm] ⇌ D-Fructuronate [cytosol] + H+ [cytosol]. D-fructuronate transport via proton symport, reversible, periplasmatic, no gene assigned.
- D-Fructose [extracellular space] ⇌ D-Fructose [periplasm]. D-Fructose diffusion extracellular to periplasm, no gene assigned.
- D-Fructose [periplasm] + Phosphoenolpyruvate [cytosol] → D-Fructose 1-phosphate [cytosol] + Pyruvate [cytosol]. D-fructose transport via PEP:Pyr PTS, periplasmatic, no gene assigned.
- L-Fucose 1-phosphate [extracellular space] ⇌ L-Fucose 1-phosphate [periplasm]. L-Fucose 1-phosphate diffusion extracellular to periplasm, no gene assigned.
- L-Fucose 1-phosphate [periplasm] + 2 phosphate [cytosol] ⇌ L-Fucose 1-phosphate [cytosol] + 2 phosphate [periplasm]. Fucose 1-phosphate transport via phosphate antiport, periplasmatic, no gene assigned.
- Fumarate [extracellular space] ⇌ Fumarate [periplasm]. Fumarate diffusion extracellular to periplasm, no gene assigned.
- Fumarate [periplasm] + 2 H+ [periplasm] → Fumarate [cytosol] + 2 H+ [cytosol]. Fumarate transport via proton symport (2 H), periplasmatic, no gene assigned.
- Fumarate [cytosol] ⇌ Fumarate [periplasm]. Fumarate transport via diffusion, periplasmatic, no gene assigned.
- Fumarate [periplasm] + H+ [periplasm] → Fumarate [cytosol] + H+ [cytosol]. fumarate irreversible transport via symport, periplasmatic, no gene assigned.
- fluvstatin-glucuronide [extracellular space] ⇌ fluvstatin-glucuronide [periplasm]. fluvstatin-glucuronide diffusion extracellular to periplasm, no gene assigned.
- fluvstatin-glucuronide [periplasm] + H+ [periplasm] → fluvstatin-glucuronide [cytosol] + H+ [cytosol]. Glucuronate transport in via proton symport fluvstatin-glucuronide, periplasmatic, no gene assigned.
- des-isopropyl-dihydro-fluvastatin-tetranor-glucuronide [extracellular space] ⇌ des-isopropyl-dihydro-fluvastatin-tetranor-glucuronide [periplasm]. des-isopropyl-dihydro-fluvastatin-tetranor-glucuronide diffusion extracellular to periplasm, no gene assigned.
- des-isopropyl-dihydro-fluvastatin-tetranor-glucuronide [periplasm] + H+ [periplasm] → des-isopropyl-dihydro-fluvastatin-tetranor-glucuronide [cytosol] + H+ [cytosol]. Glucuronate transport in via proton symport des-isopropyl-dihydro-fluvastatin-tetranor-glucuronide, periplasmatic, no gene assigned.
- des-isopropyl-dihydro-fluvastatin-tetranor [cytosol] → des-isopropyl-dihydro-fluvastatin-tetranor [periplasm]. beta-glucuronidase reaction product export des-isopropyl-dihydro-fluvastatin-tetranor, periplasmatic, no gene assigned.
- des-isopropyl-dihydro-fluvastatin-tetranor [extracellular space] ⇌ des-isopropyl-dihydro-fluvastatin-tetranor [periplasm]. des-isopropyl-dihydro-fluvastatin-tetranor diffusion extracellular to periplasm, no gene assigned.
- fluvastatin [cytosol] → fluvastatin [periplasm]. beta-glucuronidase reaction product export fluvastatin, periplasmatic, no gene assigned.
- fluvastatin [extracellular space] ⇌ fluvastatin [periplasm]. fluvastatin diffusion extracellular to periplasm, no gene assigned.
- D-Glucose 6-phosphate [extracellular space] ⇌ D-Glucose 6-phosphate [periplasm]. D-Glucose 6-phosphate diffusion extracellular to periplasm, no gene assigned.
- D-Glucose 6-phosphate [periplasm] + 2 phosphate [cytosol] → D-Glucose 6-phosphate [cytosol] + 2 phosphate [periplasm]. Glucose-6-phosphate transport via phosphate antiport, periplasmatic, no gene assigned.
- D-Galactonate [extracellular space] ⇌ D-Galactonate [periplasm]. D-Galactonate diffusion extracellular to periplasm, no gene assigned.
- D-Galactonate [periplasm] + H+ [periplasm] ⇌ D-Galactonate [cytosol] + H+ [cytosol]. D-galactonate transport via proton symport, reversible, periplasmatic, no gene assigned.
- D-Galactarate [extracellular space] ⇌ D-Galactarate [periplasm]. D-Galactarate diffusion extracellular to periplasm, no gene assigned.
- D-Galactarate [periplasm] + H+ [periplasm] ⇌ D-Galactarate [cytosol] + H+ [cytosol]. galactarate transport in via proton symport, periplasmatic, no gene assigned.
- galactitol [extracellular space] ⇌ galactitol [periplasm]. galactitol diffusion extracellular to periplasm, no gene assigned.
- galactitol [periplasm] + Phosphoenolpyruvate [cytosol] → Galactitol 1-phosphate [cytosol] + Pyruvate [cytosol]. Galactitol transport via PEP:Pyr PTS, periplasmatic, no gene assigned.
- D-Galacturonate [cytosol] + H+ [cytosol] ⇌ D-Galacturonate [periplasm] + H+ [periplasm]. galacturonate transport in via proton symport, periplasmatic, no gene assigned.
- D-Galacturonate [extracellular space] ⇌ D-Galacturonate [periplasm]. D-Galacturonate diffusion extracellular to periplasm, no gene assigned.
- D-Galactose [extracellular space] ⇌ D-Galactose [periplasm]. D-Galactose diffusion extracellular to periplasm, no gene assigned.
- ATP [cytosol] + D-Galactose [periplasm] + H2O [cytosol] → ADP [cytosol] + D-Galactose [cytosol] + H+ [cytosol] + phosphate [cytosol]. D-galactose transport via ABC system, periplasmatic (EC 3.6.3.17), no gene assigned.
- D-Galactose [periplasm] ⇌ D-Galactose [cytosol]. Galactose Transport (Uniport), periplasmatic, no gene assigned.
- D-Galactose [periplasm] + 2 H+ [periplasm] → D-Galactose [cytosol] + 2 H+ [cytosol]. D-Galactose Transport via Proton Symport, periplasmatic, no gene assigned.
- D-Glucosamine [extracellular space] ⇌ D-Glucosamine [periplasm]. D-Glucosamine diffusion extracellular to periplasm, no gene assigned.
- D-Glucosamine [periplasm] + Phosphoenolpyruvate [cytosol] → D-Glucosamine 6-phosphate [cytosol] + Pyruvate [cytosol]. D-glucosamine transport via PEP:Pyr PTS, periplasmatic, no gene assigned.
- gamma-butyrobetaine [cytosol] → gamma-butyrobetaine [periplasm]. gamma-butyrobetaine transport, periplasmatic, no gene assigned.
- glycocholate [extracellular space] ⇌ glycocholate [periplasm]. Glycocholate diffusion extracellular to periplasm, no gene assigned.
- glucuronide-conjugate of 3-methoxy-acetaminophen [extracellular space] ⇌ glucuronide-conjugate of 3-methoxy-acetaminophen [periplasm]. glucuronide-conjugate of 3-methoxy-acetaminophen diffusion extracellular to periplasm, no gene assigned.
- glucuronide-conjugate of 3-methoxy-acetaminophen [periplasm] + H+ [periplasm] → glucuronide-conjugate of 3-methoxy-acetaminophen [cytosol] + H+ [cytosol]. Glucuronate transport in via proton symport glucuronide-conjugate of 3-methoxy-acetaminophen, periplasmatic, no gene assigned.
- D-gluconate [extracellular space] ⇌ D-gluconate [periplasm]. D-gluconate diffusion extracellular to periplasm, no gene assigned.
- D-gluconate [periplasm] + H+ [periplasm] ⇌ D-gluconate [cytosol] + H+ [cytosol]. D-gluconate transport via proton symport, reversible, periplasmatic, no gene assigned.
- D-glucarate(2-) [extracellular space] ⇌ D-glucarate(2-) [periplasm]. D-glucarate(2-) diffusion extracellular to periplasm, no gene assigned.
- D-glucarate(2-) [periplasm] + H+ [periplasm] ⇌ D-glucarate(2-) [cytosol] + H+ [cytosol]. glucarate transport in via proton symport, periplasmatic, no gene assigned.
- D-glucuronate [extracellular space] ⇌ D-glucuronate [periplasm]. D-glucuronate diffusion extracellular to periplasm, no gene assigned.
- D-glucuronate [periplasm] + H+ [periplasm] ⇌ D-glucuronate [cytosol] + H+ [cytosol]. glucuronate transport in via proton symport, periplasmatic, no gene assigned.
- D-glucose [extracellular space] ⇌ D-glucose [periplasm]. D-glucose diffusion extracellular to periplasm, no gene assigned.
- ATP [cytosol] + D-glucose [periplasm] + H2O [cytosol] → ADP [cytosol] + D-glucose [cytosol] + H+ [cytosol] + phosphate [cytosol]. D-glucose transport via ABC system, periplasmatic (EC 3.6.3.17), no gene assigned.
- D-glucose [periplasm] + Phosphoenolpyruvate [cytosol] → D-Glucose 6-phosphate [cytosol] + Pyruvate [cytosol]. D-glucose transport via PEP:Pyr PTS, periplasmatic, no gene assigned.
- L-glutamine [extracellular space] ⇌ L-glutamine [periplasm]. L-glutamine diffusion extracellular to periplasm, no gene assigned.
- ATP [cytosol] + L-glutamine [periplasm] + H2O [cytosol] → ADP [cytosol] + L-glutamine [cytosol] + H+ [cytosol] + phosphate [cytosol]. L-glutamine transport via ABC system, periplasmatic (EC 3.6.3.21), no gene assigned.
- L-glutamine [periplasm] + H+ [periplasm] ⇌ L-glutamine [cytosol] + H+ [cytosol]. L-glutamine reversible transport via proton symport, periplasmatic, no gene assigned.
- Galantamine Glucuronide [extracellular space] ⇌ Galantamine Glucuronide [periplasm]. Galantamine Glucuronide diffusion extracellular to periplasm, no gene assigned.
- Galantamine Glucuronide [periplasm] + H+ [periplasm] → Galantamine Glucuronide [cytosol] + H+ [cytosol]. Glucuronate transport in via proton symport Galantamine Glucuronide, periplasmatic, no gene assigned.
- Galantamine [cytosol] → Galantamine [periplasm]. beta-glucuronidase reaction product export Galantamine, periplasmatic, no gene assigned.
- Galantamine [extracellular space] ⇌ Galantamine [periplasm]. Galantamine diffusion extracellular to periplasm, no gene assigned.
- L-glutamate [extracellular space] ⇌ L-glutamate [periplasm]. L-glutamate diffusion extracellular to periplasm, no gene assigned.
- ATP [cytosol] + L-glutamate [periplasm] + H2O [cytosol] → ADP [cytosol] + L-glutamate [cytosol] + H+ [cytosol] + phosphate [cytosol]. L-glutamate transport via ABC system, periplasmatic (EC 3.6.3.21), no gene assigned.
- L-glutamate [periplasm] + H+ [periplasm] → L-glutamate [cytosol] + H+ [cytosol]. L-glutamate transport in via proton symport, periplasmatic, no gene assigned.
- L-glutamate [periplasm] + Sodium [periplasm] → L-glutamate [cytosol] + Sodium [cytosol]. Major Facilitator (Mfs) Tcdb:2.A.18.6.3, periplasmatic, no gene assigned.
- Glycyl-L-asparagine [extracellular space] ⇌ Glycyl-L-asparagine [periplasm]. Glycyl-L-asparagine diffusion extracellular to periplasm, no gene assigned.
- ATP [cytosol] + Glycyl-L-asparagine [periplasm] + H2O [cytosol] → ADP [cytosol] + Glycyl-L-asparagine [cytosol] + H+ [cytosol] + phosphate [cytosol]. Glycyl-L-asparagine transport via ABC system, periplasmatic, no gene assigned.
- Glycyl-L-aspartate [extracellular space] ⇌ Glycyl-L-aspartate [periplasm]. Glycyl-L-aspartate diffusion extracellular to periplasm, no gene assigned.
- ATP [cytosol] + Glycyl-L-aspartate [periplasm] + H2O [cytosol] → ADP [cytosol] + Glycyl-L-aspartate [cytosol] + H+ [cytosol] + phosphate [cytosol]. Glycyl-L-aspartate transport via ABC system, periplasmatic, no gene assigned.

Subsystem: Transport, periplasmatic